Cardiolipin Biosynthesis CL(20:3(11Z,14Z,17Z)/14:0/18:0/22:6(4Z,7Z,10Z,13Z,16Z,19Z)) (SMP0671942)

Organism: Rattus norvegicus
Category: Metabolite Pathway / Metabolic
Propagated by homology from SMP02

Summary:
Cardiolipin (CL) is an important component of the inner mitochondrial membrane where it constitutes about 20% of the total lipid composition. It is essential for the optimal function of numerous enzymes that are involved in mitochondrial energy metabolism (Wikipedia). Cardiolipin biosynthesis occurs mainly in the mitochondria, but there also exists an alternative synthesis route for CDP-diacylglycerol that takes place in the endoplasmic reticulum. This second route may supplement this pathway. All membrane-localized enzymes are coloured dark green in the image. First, dihydroxyacetone phosphate (or glycerone phosphate) from glycolysis is used by the cytosolic enzyme glycerol-3-phosphate dehydrogenase [NAD(+)] to synthesize sn-glycerol 3-phosphate. Second, the mitochondrial outer membrane enzyme glycerol-3-phosphate acyltransferase esterifies an acyl-group to the sn-1 position of sn-glycerol 3-phosphate to form 1-acyl-sn-glycerol 3-phosphate (lysophosphatidic acid or LPA). Third, the enzyme 1-acyl-sn-glycerol-3-phosphate acyltransferase converts LPA into phosphatidic acid (PA or 1,2-diacyl-sn-glycerol 3-phosphate) by esterifying an acyl-group to the sn-2 position of the glycerol backbone. PA is then transferred to the inner mitochondrial membrane to continue cardiolipin synthesis. Fourth, magnesium-dependent phosphatidate cytidylyltransferase catalyzes the conversion of PA into CDP-diacylglycerol. Fifth, CDP-diacylglycerol--glycerol-3-phosphate 3-phosphatidyltransferase synthesizes phosphatidylglycerophosphate (PGP). Sixth, phosphatidylglycerophosphatase and protein-tyrosine phosphatase dephosphorylates PGP to form phosphatidylglycerol (PG). Last, cardiolipin synthase catalyzes the synthesis of cardiolipin by transferring a phosphatidyl group from a second CDP-diacylglycerol to PG. It requires a divalent metal cation cofactor.

References:
PMID 15057822, PMID 22673903, PMID 15489334, PMID 15632090